Butanoate metabolism in Weissella thailandensis
Subsystem of 1631871.0 (lanl/friendlyNets), a genome-scale metabolic model of Weissella thailandensis. It holds 3 reactions and 4 genes.
The model file names no subsystems; reactions are grouped by the subsystem or pathway that their identifiers have in BiGG, VMH, KEGG or MetaCyc, so a group may be only a fragment of its pathway.

reaction | equation | compartment | EC | gene rule | PMID
rxn02527 | Butanal + NADH + H+ <=> n-Butanol + NAD | cytosol | 1.1.1.- | WP_075270348.1 | -
(R,R)-Butane-2,3-diol:NAD+ oxidoreductase | BDOH + NAD <=> (-)-acetoin + NADH + H+ | cytosol | 1.1.1.4 | WP_075268732.1 or WP_075270464.1 | -
(S)-2-Hydroxy-2-methyl-3-oxobutanoate carboxy-lyase | (2S)-2-hydroxy-2-methyl-3-oxobutanoate + H+ => CO2 + (-)-acetoin | cytosol | 4.1.1.5 | WP_075270201.1 | -